A KEGG organism pathway
Organism: Thauera humireducens SgZ-1 (Prokaryotes > Bacteria > Betaproteobacteria > Thauera)
Derived from the reference map by orthology, which does not show that the pathway is active here.

## Interactions and regulation (reference wiring, genes placed by orthology)
  Key: -> activation, -| inhibition, => induced expression, =| repressed expression, --- binding, -+- dissociation, ..> indirect effect, -/- lost interaction, ... state change.
  AC731_005215 [iscS]/AC731_005220 [iscS] -> AC731_015665 [TST]
  AC731_005215 [iscS]/AC731_005220 [iscS] -> AC731_009385 [tusA]
  AC731_003705 [moaD]/AC731_017110 [moaD] --- AC731_009845 [moeB]
  AC731_003705 [moaD]/AC731_017110 [moaD] -> AC731_003710 [MOCS2B]
  AC731_005215 [iscS]/AC731_005220 [iscS] -> AC731_009845 [moeB]

## Genes
  AC731_005215: cysteine desulfurase IscS [K04487; EC 2.8.1.7]
  AC731_005220: cysteine desulfurase [K04487; EC 2.8.1.7]
  AC731_015665: sulfurtransferase [K01011; EC 2.8.1.1, 2.8.1.2]
  AC731_009385: response regulator SirA [K04085; EC 2.8.1.-]
  mnmA (AC731_019230): tRNA(5-methylaminomethyl-2-thiouridine)-methyltransferase [K00566; EC 2.8.1.13]
  AC731_003710: molybdenum cofactor biosynthesis protein MoaE [K03635; EC 2.8.1.12]
  AC731_006910: cyclic pyranopterin phosphate synthase MoaA [K03639; EC 4.1.99.22]
  AC731_003705: molybdopterin synthase sulfur carrier subunit [K03636]
  AC731_017110: molybdopterin synthase sulfur carrier subunit [K03636]
  AC731_009845: molybdopterin biosynthesis protein MoeB [K21029; EC 2.7.7.80]
  moaC (AC731_009395): cyclic pyranopterin monophosphate synthase accessory protein [K03637; EC 4.6.1.17]
  mogA (AC731_009780): molybdopterin adenylyltransferase [K03831; EC 2.7.7.75]
  AC731_014875: thiamine biosynthesis protein ThiS [K03154]
  AC731_016200: thiamine biosynthesis protein ThiS [K03154]

Name of this pathway: Sulfur relay system - Thauera humireducens SgZ-1
KEGG pathway thu04122
Class: Genetic Information Processing > Folding, sorting and degradation
